akk_GCF_018847135.1 (Zhangjyfree/fast-mic-manuscript): putrescine biosynthesis II
Organism: an organism or community that the file does not name
3 reactions and 3 genes.

reaction | equation | compartment | EC | gene rule | PMID
L-arginine carboxy-lyase (agmatine-forming) | H+ + L-Arginine => CO2 + Agmatine | cytosol | 4.1.1.19 | NZ_CP072025_1_1839 | -
Agmatine iminohydrolase | H2O + Agmatine => NH3 + N-Carbamoylputrescine | cytosol | 3.5.3.12 | NZ_CP072025_1_143 | -
N-Carbamoylputrescine amidohydrolase | H2O + 2 H+ + N-Carbamoylputrescine => CO2 + NH3 + Putrescine | cytosol | 3.5.1.53 | NZ_CP072025_1_143 or NZ_CP072025_1_2512 | -